xylitol degradation in an organism or community that the file does not name
Subsystem of output (mishakula-group/BioEMMA_article), a genome-scale metabolic model of an organism or community that the file does not name. It holds 3 reactions and 2 genes.

1. Xylitol:NAD+ 2-oxidoreductase (D-xylulose-forming) (rxn01385_c0), EC 1.1.1.9
   NAD + Xylitol <=> H+ + NADH + D-Lyxulose  (cytosol)
   Genes: BJKHBEAE_00214
   KEGG R01896; MetaNetX MNXR105262

2. ATP:D-xylulose 5-phosphotransferase (rxn01199_c0), EC 2.7.1.17
   ATP + D-Lyxulose => H+ + ADP + D-Xylulose5-phosphate  (cytosol)
   Genes: BJKHBEAE_02989
   KEGG R01639; MetaNetX MNXR105255

3. xylitol:NAD oxidoreductase (rxn04064_c0), EC 1.1.1.9
   NAD + Xylitol <=> H+ + NADH + L-Lyxulose  (cytosol)
   Genes: BJKHBEAE_00214
   KEGG R01896; MetaNetX MNXR105262